HS_578T (SysBioChalmers/EnzymeConstrained_humanModels): Phenylalanine, tyrosine and tryptophan biosynthesis
Organism: Homo sapiens
58 reactions and 54 genes.

- O2 + tryptophan => L-formylkynurenine in the cytosol. HMR_4214 (EC 1.13.11.11, 1.13.11.52), encoded by TDO2. PMID 10564724, 446865, 7514170.
- H2O + L-formylkynurenine => formate + H+ + kynurenine in the cytosol. HMR_4216 (EC 3.5.1.49, 3.5.1.9), encoded by AFMID.
- 4-hydroxy-2-quinolinecarboxylic acid + glutamate + H2O <=> AKG + kynurenine in the cytosol. HMR_4222 (EC 2.6.1.7), encoded by AADAT or KYAT3 or KYAT1. PMID 10756023.
- 3-hydroxy-L-kynurenine + AKG => 4-(2-amino-3-hydroxyphenyl)-2,4-dioxobutanoate + glutamate in the cytosol. HMR_4244 (EC 2.6.1.7), encoded by AADAT or KYAT3 or KYAT1. PMID 1017797.
- 3-hydroxy-L-kynurenine + AKG <=> glutamate + H2O + xanthurenate in the cytosol. HMR_4246 (EC 2.6.1.7), encoded by AADAT or KYAT3 or KYAT1. PMID 10559215, 8908429.
- AKG + phenylalanine <=> glutamate + phenylpyruvate in the cytosol. HMR_6725 (EC 2.6.1.1, 2.6.1.5, 2.6.1.57), encoded by GOT1 or GOT2.
- AKG + tyrosine => 4-hydroxyphenylpyruvate + glutamate in the cytosol. HMR_6768 (EC 2.6.1.1, 2.6.1.5, 2.6.1.57), encoded by GOT1 or GOT2. PMID 15865, 3207426, 4396841, 7719646, 7999802.
- H2O + L-formylkynurenine => alanine + formylanthranilate + H+ in the cytosol. HMR_4218 (EC 3.7.1.3), encoded by KYNU. PMID 11354681, 162555, 17334708, 1772066.
- formylanthranilate + H2O => anthranilate + formate + H+ in the cytosol. HMR_4219 (EC 3.5.1.9), encoded by AFMID. PMID 4140137, 4190298.
- glutaryl-CoA + H+ + ubiquinone => CO2 + crotonyl-CoA + ubiquinol in the mitochondria. HMR_4242 (EC 1.3.8.6), encoded by GCDH. PMID 3081514.
- FAD + glutaryl-CoA + H+ => CO2 + crotonyl-CoA + FADH2 in the mitochondria. HMR_4243 (EC 1.3.8.6), encoded by GCDH.
- H2O + O2 + tryptamine => H+ + H2O2 + indole-3-acetaldehyde + NH3 in the cytosol. HMR_6713 (EC 1.4.3.4, 1.4.3.22), encoded by AOC1.
- H2O + indole-3-acetaldehyde + NAD+ => 2 H+ + indoleacetate + NADH in the cytosol. HMR_6714 (EC 1.2.1.3), encoded by ALDH3A2 or ALDH1B1 or ALDH9A1 or ALDH7A1.
- indoleacetate + SAM => methyl-indole-3-acetate + SAH in the cytosol. HMR_6715 (EC 2.1.1.6), encoded by COMT or LRRC51 or TOMT. PMID 8527006.
- 5-hydroxy-L-tryptophan + O2 => 5-hydroxy-N-formylkynurenine in the cytosol. HMR_6716 (EC 1.13.11.52), encoded by IDO1.
- 5-hydroxy-N-formylkynurenine + H2O => 5-hydroxykynurenine + formate + H+ in the cytosol. HMR_6717 (EC 3.5.1.9), encoded by AFMID.
- H2O + salsolinol <=> acetaldehyde + dopamine in the cytosol. HMR_6734, no gene assigned. PMID 8891913, 10556560.
- dopamine + H2O + O2 => 3,4-dihydroxyphenylacetaldehyde + H+ + H2O2 + NH3 in the cytosol. HMR_6758 (EC 1.4.3.4, 1.4.3.6, 1.4.3.21, 1.4.3.22), encoded by AOC2.
- 3,4-dihydroxyphenylacetaldehyde + H2O + NAD+ => 3,4-dihydroxyphenylacetate + 2 H+ + NADH in the cytosol. HMR_6760 (EC 1.2.1.5), encoded by ALDH3B1 or ALDH1A3.
- 3,4-dihydroxyphenylacetate + SAM => H+ + homovanillate + SAH in the cytosol. HMR_6762 (EC 2.1.1.6), encoded by COMT or LRRC51 or TOMT.
- 3,4-dihydroxyphenylacetaldehyde + H2O + NADP+ => 3,4-dihydroxyphenylacetate + 2 H+ + NADPH in the cytosol. HMR_6761 (EC 1.2.1.5), encoded by ALDH3B1 or ALDH1A3.
- dopamine + SAM => 3-methoxytyramine + H+ + SAH in the cytosol. HMR_6763 (EC 2.1.1.6), encoded by COMT or LRRC51 or TOMT.
- 3-methoxytyramine + H2O + O2 => 3-methoxy-4-hydroxyphenylacetaldehyde + H+ + H2O2 + NH3 in the cytosol. HMR_6764 (EC 1.4.3.4), encoded by MAOB.
- 3-methoxy-4-hydroxyphenylacetaldehyde + H2O + NAD+ => 2 H+ + homovanillate + NADH in the cytosol. HMR_6766 (EC 1.2.1.5), encoded by ALDH3B1 or ALDH1A3. PMID 17379813, 18621017.
- 3-methoxy-4-hydroxyphenylacetaldehyde + H2O + NADP+ => 2 H+ + homovanillate + NADPH in the cytosol. HMR_6767 (EC 1.2.1.5), encoded by ALDH3B1 or ALDH1A3. PMID 1898068.
- dopamine + H2O2 <=> dopamine-O-quinone + 2 H2O in the cytosol. HMR_6808 (EC 1.11.1.7), encoded by PRDX6 or PXDN. PMID 9164836.
- 5-S-glutathionyl-dopamine <=> dopamine-O-quinone + GSH in the cytosol. HMR_6811 (EC 2.5.1.18), encoded by MGST1 or GSTP1 or MGST2 or GSTT2 or GSTZ1 or GSTT2B or GSTM1 or GSTM3 or MGST3 or GSTO1 or GSTM4 or GSTA4 or GSTK1 or GSTM2 or GSTA1. PMID 9164836, 10903891.
- dopaminochrome + 2 H+ + H2O <=> dopamine-O-quinone + H2O2 in the cytosol. HMR_6813 (EC 1.11.1.7, 1.11.1.8, 1.11.2.2), encoded by PRDX6.
- 5-S-glutathionyl-aminochrome reduced <=> dopaminochrome + GSH in the cytosol. HMR_6815 (EC 2.5.1.18), encoded by MGST1 or GSTP1 or MGST2 or GSTT2 or GSTZ1 or GSTT2B or GSTM1 or GSTM3 or MGST3 or GSTO1 or GSTM4 or GSTA4 or GSTK1 or GSTM2 or GSTA1. PMID 9503014, 8307579, 9480897, 2034681, 2345169, 8276420, 8473333, 1885604, 7587384, 8617495, 7789971, 9396740, 9417084, 8703034, 9278457, 10783391, 12618591, 12042665, 12720545, 14742434.
- dopaminochrome + H+ + NADPH <=> leukoaminochrome + NADP+ in the cytosol. HMR_6817 (EC 1.6.5.5), encoded by CRYZ. PMID 9164836.
- 5-S-glutathionyl-L-dopa <=> GSH + L-dopaquinone in the cytosol. HMR_6883 (EC 2.5.1.18), encoded by MGST1 or GSTP1 or MGST2 or GSTT2 or GSTZ1 or GSTT2B or GSTM1 or GSTM3 or MGST3 or GSTO1 or GSTM4 or GSTA4 or GSTK1 or GSTM2 or GSTA1. PMID 10903891.
- 2-carboxy-2,3-dihydro-5,6-dihydroxyindole + L-dopaquinone <=> L-dopa + L-dopachrome in the cytosol. HMR 6876, no gene assigned. PMID 11744399.
- L-dopa + SAM => 3-O-methyldopa + H+ + SAH in the cytosol. HMR_6730 (EC 2.1.1.6), encoded by COMT or LRRC51 or TOMT. PMID 12075857.
- salsolinol + SAM => H+ + N-methylsalsolinol + SAH in the cytosol. HMR_6736 (EC 2.1.1.6), encoded by COMT or LRRC51 or TOMT. PMID 10556560, 8891913.
- adrenaline + SAM => H+ + L-metanephrine + SAH in the cytosol. HMR_6746 (EC 2.1.1.6), encoded by COMT or LRRC51 or TOMT.
- noradrenaline + SAM => H+ + normetanephrine + SAH in the cytosol. HMR_6750 (EC 2.1.1.6), encoded by COMT or LRRC51 or TOMT.
- H2O + normetanephrine + O2 => 3-methoxy-4-hydroxyphenylglycolaldehyde + H+ + H2O2 + NH3 in the cytosol. HMR_6751 (EC 1.4.3.4), encoded by MAOB.
- 3-methoxy-4-hydroxyphenylglycolaldehyde + H2O + NAD+ => 2 H+ + NADH + vanillylmandelate in the cytosol. HMR_6748 (EC 1.2.1.5), encoded by ALDH3B1 or ALDH1A3. PMID 17379813, 18621017.
- 3,4-dihydroxymandelate + SAM <=> H+ + SAH + vanillylmandelate in the cytosol. Catechol O-Methyltransferase (EC 2.1.1.6), encoded by COMT or LRRC51 or TOMT.
- 3-methoxy-4-hydroxyphenylglycolaldehyde + H2O + NADP+ => 2 H+ + NADPH + vanillylmandelate in the cytosol. HMR_6749 (EC 1.2.1.5), encoded by ALDH3B1 or ALDH1A3. PMID 17379813, 18621017.
- 3,4-dihydroxymandelaldehyde + H2O + NAD+ => 3,4-dihydroxymandelate + 2 H+ + NADH in the cytosol. HMR_6753 (EC 1.2.1.5), encoded by ALDH3B1 or ALDH1A3. PMID 10424772, 11958479, 3466164.
- 3,4-dihydroxymandelaldehyde + H2O + NADP+ => 3,4-dihydroxymandelate + 2 H+ + NADPH in the cytosol. HMR_6754 (EC 1.2.1.5), encoded by ALDH3B1 or ALDH1A3. PMID 11790142, 12604221.
- 3,4-dihydroxymandelaldehyde + H+ + NADH <=> 3,4-dihydroxyphenylethyleneglycol + NAD+ in the cytosol. HMR_6756 (EC 1.1.1.1), encoded by ADH5.
- homogentisate + O2 => 4-maleylacetoacetate + H+ in the cytosol. HMR_6774 (EC 1.13.11.5), encoded by HGD. PMID 7705358, 9244427.
- 4-maleylacetoacetate => fumarylacetoacetate in the cytosol. HMR_6776 (EC 5.2.1.2), encoded by GSTZ1.
- fumarylacetoacetate + H2O => acetoacetate + fumarate + H+ in the cytosol. HMR_6778 (EC 3.7.1.2), encoded by FAH. PMID 8364576.
- SAM + tyramine => H+ + N-methyltyramine + SAH in the cytosol. HMR_6788 (EC 2.1.1.49, 2.1.1.6), encoded by COMT or LRRC51 or TOMT. PMID 9813302, 10552930.
- H2O + O2 + tyramine => 4-hydroxyphenylacetaldehyde + H+ + H2O2 + NH3 in the cytosol. HMR_6789 (EC 1.4.3.4, 1.4.3.21), encoded by AOC2.
- 4-hydroxyphenylacetaldehyde + H2O + NAD+ => 4-hydroxyphenylacetate + 2 H+ + NADH in the cytosol. HMR_6790 (EC 1.2.1.5), encoded by ALDH3B1 or ALDH1A3.
- 4-hydroxyphenylacetaldehyde + H2O + NADP+ => 4-hydroxyphenylacetate + 2 H+ + NADPH in the cytosol. HMR_6791 (EC 1.2.1.5), encoded by ALDH3B1 or ALDH1A3.
- 3,5,3-triiodothyronine-4-sulfate + H2O => H+ + reverse triiodthyronine + sulfate in the cytosol. Steryl-Sulfatase (EC 3.1.6.2), encoded by STS. PMID 3988241, 8767510, 2765556, 7263841, 11861502.
- O2 + phenylalanine => 2-phenylacetamide + CO2 + H2O in the cytosol. L-Phenylalanine:Oxygen Oxidoreductase (Decarboxylating) (EC 1.11.1.7), encoded by PRDX6 or PXDN.
- 3,3-diiodo-L-thyronine + PAPS => 3,3-diiodo-L-thyronine-4-O-sulfate + H+ + PAP in the cytosol. HMR_6829 (EC 2.8.2.-), encoded by NDST1 or UST or CHST10 or HS6ST1 or CHST7 or HS2ST1 or NDST2 or CHST2 or GAL3ST4. PMID 10199779, 9463486, 8767510, 11397879, 12039030.
- 3,3-diiodo-L-thyronine-4-O-sulfate + H2O => 3,3-diiodo-L-thyronine + H+ + sulfate in the cytosol. HMR_6831 (EC 3.1.6.2), encoded by STS. PMID 8767510, 2765556, 7263841, 11861502, 3988241.
- 3,5-diiodo-L-thyronine + PAPS => 3,5-diiodo-L-thyronine-4-O-sulfate + H+ + PAP in the cytosol. HMR 6844 (EC 2.8.2.-), encoded by SULT1B1. PMID 10199779, 9463486, 8767510, 11397879, 12039030.
- 3,5-diiodo-L-thyronine-4-O-sulfate + H2O => 3,5-diiodo-L-thyronine + H+ + sulfate in the cytosol. HMR_6845 (EC 3.1.6.2), encoded by STS. PMID 3988241, 8767510, 2765556, 7263841, 11861502.
- 3-monoiodo-L-thyronine + PAPS => 3-monoiodo-L-thyronine-4-O-sulfate + H+ + PAP in the cytosol. HMR 6850 (EC 2.8.2.-), encoded by SULT1B1. PMID 10199779, 9463486, 8767510, 11397879, 12039030.
- 3-monoiodo-L-thyronine-4-O-sulfate + H2O => 3-monoiodo-L-thyronine + H+ + sulfate in the cytosol. HMR_6851 (EC 3.1.6.2), encoded by STS. PMID 3988241, 8767510, 2765556, 7263841, 11861502.

Genes: TDO2, AFMID, KYNU, AADAT, KYAT3, KYAT1, GCDH, AOC1, ALDH3A2, ALDH1B1, ALDH9A1, ALDH7A1, COMT, LRRC51, TOMT, IDO1, GOT1, GOT2, ALDH3B1, ALDH1A3, MAOB, ADH5, AOC2, HGD, GSTZ1, FAH, PRDX6, PXDN, MGST1, GSTP1, MGST2, GSTT2, GSTT2B, GSTM1, GSTM3, MGST3, GSTO1, GSTM4, GSTA4, GSTK1, GSTM2, GSTA1, CRYZ, NDST1, UST, CHST10, HS6ST1, CHST7, HS2ST1, NDST2, CHST2, GAL3ST4, STS, SULT1B1